Stanieria-Cyanosphaera (paromita98/RECONSTRUCTION-OF-GENOME-SCALE-METABOLIC-MODEL): sucrose degradation V (sucrose alpha-glucosidase)
Organism: Stanieria cyanosphaera
11 reactions and 5 genes.

1. sucrose glucohydrolase (rxn00575_c0), EC 3.2.1.26, 3.2.1.48
   H2O + Sucrose => D-Glucose + D-Fructose  (cytosol)
   Genes: NC_019748_1_1947814_1949181 or NC_019748_1_4935600_4934311 or NC_019748_1_763056_764345

2. ATP:D-fructose 1-phosphotransferase (rxn00627_c0), EC 2.7.1.3
   ATP + D-Fructose => H+ + ADP + D-fructose-1-phosphate  (cytosol)

3. D-Fructose 1-phosphate D-glyceraldehyde-3-phosphate-lyase (rxn01870_c0), EC 4.1.2.13, 4.1.2.7
   D-fructose-1-phosphate <=> Glycerone-phosphate + D-Glyceraldehyde  (cytosol)
   Genes: NC_019748_1_4813923_4814960

4. D-glyceraldehyde-3-phosphate aldose-ketose-isomerase (rxn00747_c0), EC 5.3.1.1
   Glyceraldehyde3-phosphate <=> Glycerone-phosphate  (cytosol)
   Genes: NC_019748_1_310152_310874

5. D-fructose-1,6-bisphosphate D-glyceraldehyde-3-phosphate-lyase (glycerone-phosphate-forming) (rxn00786_c0), EC 4.1.2.13, 4.1.2.7
   D-fructose-1,6-bisphosphate <=> Glycerone-phosphate + Glyceraldehyde3-phosphate  (cytosol)
   Genes: NC_019748_1_4813923_4814960

6. Sedoheptulose 1,7-bisphosphate D-glyceraldehyde-3-phosphate-lyase (rxn01334_c0), EC 4.1.2.13, 4.1.2.7
   Sedoheptulose 1,7-bisphosphate <=> Glycerone-phosphate + D-Erythrose4-phosphate  (cytosol)
   Genes: NC_019748_1_4813923_4814960

7. beta-D-fructose-1,6-bisphosphate D-glyceraldehyde-3-phosphate-lyase (glycerone-phosphate-forming) (rxn15116_c0), EC 4.1.2.13, 4.1.2.7
   1,6-di-O-phosphonato-beta-D-fructofuranose <=> Glycerone-phosphate + Glyceraldehyde3-phosphate  (cytosol)
   Genes: NC_019748_1_4813923_4814960

8. ATP:D-glyceraldehyde 3-phosphotransferase (rxn00780_c0), EC 2.7.1.28
   ATP + D-Glyceraldehyde => H+ + ADP + Glyceraldehyde3-phosphate  (cytosol)

9. ATP:sedoheptulose 1-phosphotransferase (rxn02703_c0), EC 2.7.1.3
   ATP + Volemulose => ADP + Sedoheptulose 1-phosphate  (cytosol)

10. sucrose alpha-glucohydrolase (rxn15069_c0), EC 3.2.1.26, 3.2.1.48
   H2O + Sucrose => ALPHA-D-GLUCOSE + FRUCTOSE  (cytosol)
   Genes: NC_019748_1_4935600_4934311 or NC_019748_1_763056_764345

11. ATP:sedoheptulose 1-phosphotransferase (rxn15430_c0), EC 2.7.1.3
   ATP + beta-D-Sedoheptulose => ADP + Sedoheptulose 1-phosphate  (cytosol)

Genes: NC_019748_1_1947814_1949181, NC_019748_1_4935600_4934311, NC_019748_1_763056_764345, NC_019748_1_310152_310874, NC_019748_1_4813923_4814960